UDP-N-acetyl-D-glucosamine biosynthesis I in an organism or community that the file does not name
Subsystem of CFT073 (PaulineGHG/aucomana), a genome-scale metabolic model of an organism or community that the file does not name. It holds 5 reactions and 4 genes.

reaction | equation | compartment | EC | gene rule | PMID
PGLUCISOM-RXN: Glucose-6-phosphate isomerase | D-glucopyranose 6-phosphate <-> β-D-fructofuranose 6-phosphate | cytosol | - | c4991 | -
L-GLN-FRUCT-6-P-AMINOTRANS-RXN: Glucosamine--fructose-6-phosphate aminotransferase (isomerizing) | β-D-fructofuranose 6-phosphate + L-glutamine <-> D-glucosamine 6-phosphate + L-glutamate | cytosol | - | c4654 | -
5.4.2.10-RXN: D-Glucosamine 1-phosphate 1,6-phosphomutase | D-glucosamine 6-phosphate <-> α-D-glucosamine 1-phosphate | cytosol | - | c3932 | -
2.3.1.157-RXN: Acetyl-CoA:D-glucosamine-1-phosphate N-acetyltransferase | acetyl-CoA + α-D-glucosamine 1-phosphate -> N-acetyl-α-D-glucosamine 1-phosphate + CoA + H+ | cytosol | - | c4655 | -
NAG1P-URIDYLTRANS-RXN: UTP:N-acetyl-alpha-D-glucosamine-1-phosphate uridylyltransferase | UTP + H+ + N-acetyl-α-D-glucosamine 1-phosphate -> UDP-N-acetyl-α-D-glucosamine + diphosphate | cytosol | - | c4655 | -